I46 (AGStecher/OMM12-Resource): CMP phosphorylation
Organism: [Clostridium] innocuum
14 reactions and 2 genes.

- ATP + 2'-Deoxy-5-hydroxymethylcytidine-5'-diphosphate ⇌ ADP + 2'-Deoxy-5-hydroxymethylcytidine-5'-triphosphate in the cytosol. ATP:2'-deoxy-5-hydroxymethylcytidine-5'-diphosphate phosphotransferase (EC 2.7.4.6), no gene assigned.
- ATP + UDP ⇌ ADP + UTP in the cytosol. ATP:UDP phosphotransferase (EC 2.7.4.6), no gene assigned.
- ATP + GDP ⇌ ADP + GTP in the cytosol. ATP:GDP phosphotransferase (EC 2.7.4.6), no gene assigned.
- ATP + NDP ⇌ ADP + NTP in the cytosol. ATP:nucleoside-diphosphate phosphotransferase (EC 2.7.4.6), no gene assigned.
- H+ + ATP + CMP → ADP + CDP in the cytosol. ATP:CMP phosphotransferase (EC 2.7.4.22, 2.7.4.14, 2.7.4.5), encoded by QQR26421_1 or QQR26546_1.
- ATP + CDP ⇌ ADP + CTP in the cytosol. ATP:CDP phosphotransferase (EC 2.7.4.6), no gene assigned.
- ATP + IDP ⇌ ADP + ITP in the cytosol. ATP:IDP phosphotransferase (EC 2.7.4.6), no gene assigned.
- ATP + dADP ⇌ ADP + dATP in the cytosol. ATP:dADP phosphotransferase (EC 2.7.4.6), no gene assigned.
- H+ + ATP + dCMP ⇌ ADP + dCDP in the cytosol. ATP:dCMP phosphotransferase (EC 2.7.4.22, 2.7.4.14, 2.7.4.5), encoded by QQR26421_1 or QQR26546_1.
- ATP + dCDP ⇌ ADP + dCTP in the cytosol. ATP:dCDP phosphotransferase (EC 2.7.4.6), no gene assigned.
- ATP + dGDP ⇌ ADP + dGTP in the cytosol. ATP:dGDP phosphotransferase (EC 2.7.4.6), no gene assigned.
- ATP + dTDP ⇌ ADP + TTP in the cytosol. ATP:dTDP phosphotransferase (EC 2.7.4.6), no gene assigned.
- ATP + dUDP ⇌ ADP + dUTP in the cytosol. ATP:dUDP phosphotransferase (EC 2.7.4.6), no gene assigned.
- ATP + dIDP ⇌ ADP + dITP in the cytosol. ATP:dIDP phosphotransferase (EC 2.7.4.6), no gene assigned.

Genes: QQR26421_1, QQR26546_1